380_genome (pavan-kumar-s/community_modelling), a genome-scale metabolic model of an organism or community that the file does not name: subsystems with one or two reactions (part 2 of 4)

ansatrienin biosynthesis
1. alanine racemase, EC 5.1.1.1
   L-Alanine <-> D-Alanine  (cytosol)
   Genes: NODE_4_197644_198753

PWY-8072
1. alanine racemase, EC 5.1.1.1
   L-Alanine <-> D-Alanine  (cytosol)
   Genes: NODE_4_197644_198753

UDP-N-acetyl-D-galactosamine biosynthesis I
1. UDP-N-acetyl-D-glucosamine 4-epimerase, EC 5.1.3.7
   UDP-N-acetylglucosamine <-> UDP-N-acetyl-D-galactosamine  (cytosol)
   Genes: NODE_4_22568_21582 or NODE_7_269293_270312

teichuronic acid biosynthesis (B. subtilis 168)
1. UDP-N-acetyl-D-glucosamine 4-epimerase, EC 5.1.3.7
   UDP-N-acetylglucosamine <-> UDP-N-acetyl-D-galactosamine  (cytosol)
   Genes: NODE_4_22568_21582 or NODE_7_269293_270312

3-dehydroquinate biosynthesis II (archaea)
1. ATP:L-aspartate 4-phosphotransferase, EC 2.7.2.4
   ATP + L-Aspartate <-> ADP + 4-Phospho-L-aspartate  (cytosol)
   Genes: NODE_3_428969_430168
2. L-Aspartate-4-semialdehyde:NADP+ oxidoreductase (phosphorylating), EC 1.2.1.11
   Phosphate + NADP + L-Aspartate4-semialdehyde <-> H+ + NADPH + 4-Phospho-L-aspartate  (cytosol)
   Genes: NODE_5_97959_96949

spermidine biosynthesis II
1. ATP:L-aspartate 4-phosphotransferase, EC 2.7.2.4
   ATP + L-Aspartate <-> ADP + 4-Phospho-L-aspartate  (cytosol)
   Genes: NODE_3_428969_430168
2. L-Aspartate-4-semialdehyde:NADP+ oxidoreductase (phosphorylating), EC 1.2.1.11
   Phosphate + NADP + L-Aspartate4-semialdehyde <-> H+ + NADPH + 4-Phospho-L-aspartate  (cytosol)
   Genes: NODE_5_97959_96949

grixazone biosynthesis
1. ATP:L-aspartate 4-phosphotransferase, EC 2.7.2.4
   ATP + L-Aspartate <-> ADP + 4-Phospho-L-aspartate  (cytosol)
   Genes: NODE_3_428969_430168
2. L-Aspartate-4-semialdehyde:NADP+ oxidoreductase (phosphorylating), EC 1.2.1.11
   Phosphate + NADP + L-Aspartate4-semialdehyde <-> H+ + NADPH + 4-Phospho-L-aspartate  (cytosol)
   Genes: NODE_5_97959_96949

L-methionine biosynthesis IV
1. ATP:L-aspartate 4-phosphotransferase, EC 2.7.2.4
   ATP + L-Aspartate <-> ADP + 4-Phospho-L-aspartate  (cytosol)
   Genes: NODE_3_428969_430168
2. L-Aspartate-4-semialdehyde:NADP+ oxidoreductase (phosphorylating), EC 1.2.1.11
   Phosphate + NADP + L-Aspartate4-semialdehyde <-> H+ + NADPH + 4-Phospho-L-aspartate  (cytosol)
   Genes: NODE_5_97959_96949

PWY-6559-2
1. ATP:L-aspartate 4-phosphotransferase, EC 2.7.2.4
   ATP + L-Aspartate <-> ADP + 4-Phospho-L-aspartate  (cytosol)
   Genes: NODE_3_428969_430168
2. L-Aspartate-4-semialdehyde:NADP+ oxidoreductase (phosphorylating), EC 1.2.1.11
   Phosphate + NADP + L-Aspartate4-semialdehyde <-> H+ + NADPH + 4-Phospho-L-aspartate  (cytosol)
   Genes: NODE_5_97959_96949

L-asparagine biosynthesis II
1. L-Aspartate:ammonia ligase (AMP-forming), EC 6.3.1.1
   NH3 + ATP + L-Aspartate -> PPi + 2 H+ + AMP + L-Asparagine  (cytosol)
   Genes: NODE_3_485627_487375 or NODE_5_318805_319797

L-asparagine degradation I
1. L-Asparagine amidohydrolase, EC 3.5.1.38, 3.5.1.1
   H2O + L-Asparagine -> NH3 + L-Aspartate  (cytosol)
   Genes: NODE_1_596826_595831 or NODE_12_16879_17808

beta-alanine biosynthesis III
1. L-aspartate 1-carboxy-lyase (beta-alanine-forming), EC 4.1.1.15
   H+ + L-Aspartate -> CO2 + beta-Alanine  (cytosol)
   Genes: NODE_9_237779_239182

5,6-dimethylbenzimidazole biosynthesis I (aerobic)
1. ATP:riboflavin 5'-phosphotransferase, EC 2.7.1.26
   Riboflavin + ATP -> H+ + ADP + FMN  (cytosol)

roseoflavin biosynthesis
1. ATP:riboflavin 5'-phosphotransferase, EC 2.7.1.26
   Riboflavin + ATP -> H+ + ADP + FMN  (cytosol)

PWY4
1. L-Arginine iminohydrolase, EC 3.5.3.6
   H2O + L-Arginine -> NH3 + Citrulline  (cytosol)

arginine dependent acid resistance
1. L-arginine carboxy-lyase (agmatine-forming), EC 4.1.1.19
   H+ + L-Arginine -> CO2 + Agmatine  (cytosol)
   Genes: NODE_13_15993_17426

L-arginine degradation III (arginine decarboxylase/agmatinase pathway)
1. L-arginine carboxy-lyase (agmatine-forming), EC 4.1.1.19
   H+ + L-Arginine -> CO2 + Agmatine  (cytosol)
   Genes: NODE_13_15993_17426

putrescine biosynthesis I
1. L-arginine carboxy-lyase (agmatine-forming), EC 4.1.1.19
   H+ + L-Arginine -> CO2 + Agmatine  (cytosol)
   Genes: NODE_13_15993_17426

spermidine biosynthesis III
1. L-arginine carboxy-lyase (agmatine-forming), EC 4.1.1.19
   H+ + L-Arginine -> CO2 + Agmatine  (cytosol)
   Genes: NODE_13_15993_17426

D-cycloserine biosynthesis
1. acetyl-CoA:L-serine O-acetyltransferase, EC 2.3.1.30
   Acetyl-CoA + L-Serine -> CoA + O-Acetyl-L-serine  (cytosol)
   Genes: NODE_4_92736_93347

L-cysteine biosynthesis VII (from S-sulfo-L-cysteine)
1. acetyl-CoA:L-serine O-acetyltransferase, EC 2.3.1.30
   Acetyl-CoA + L-Serine -> CoA + O-Acetyl-L-serine  (cytosol)
   Genes: NODE_4_92736_93347

N-3-oxalyl-L-2,3-diaminopropanoate biosynthesis
1. acetyl-CoA:L-serine O-acetyltransferase, EC 2.3.1.30
   Acetyl-CoA + L-Serine -> CoA + O-Acetyl-L-serine  (cytosol)
   Genes: NODE_4_92736_93347

vancomycin resistance II
1. serine racemase, EC 5.1.1.18
   L-Serine <-> D-Serine  (cytosol)
   Genes: NODE_7_151447_152370

PWY-8140
1. serine racemase, EC 5.1.1.18
   L-Serine <-> D-Serine  (cytosol)
   Genes: NODE_7_151447_152370

betanidin degradation
1. methanol:hydrogen-peroxide oxidoreductase, EC 1.11.1.6, 1.11.1.21
   H2O2 + Methanol -> 2 H2O + Formaldehyde  (cytosol)
   Genes: NODE_6_95052_96824 or NODE_8_142559_144292 or NODE_8_140673_142424

matairesinol biosynthesis
1. methanol:hydrogen-peroxide oxidoreductase, EC 1.11.1.6, 1.11.1.21
   H2O2 + Methanol -> 2 H2O + Formaldehyde  (cytosol)
   Genes: NODE_6_95052_96824 or NODE_8_142559_144292 or NODE_8_140673_142424

sesamin biosynthesis
1. methanol:hydrogen-peroxide oxidoreductase, EC 1.11.1.6, 1.11.1.21
   H2O2 + Methanol -> 2 H2O + Formaldehyde  (cytosol)
   Genes: NODE_6_95052_96824 or NODE_8_142559_144292 or NODE_8_140673_142424

justicidin B biosynthesis
1. methanol:hydrogen-peroxide oxidoreductase, EC 1.11.1.6, 1.11.1.21
   H2O2 + Methanol -> 2 H2O + Formaldehyde  (cytosol)
   Genes: NODE_6_95052_96824 or NODE_8_142559_144292 or NODE_8_140673_142424

baicalein degradation (hydrogen peroxide detoxification)
1. methanol:hydrogen-peroxide oxidoreductase, EC 1.11.1.6, 1.11.1.21
   H2O2 + Methanol -> 2 H2O + Formaldehyde  (cytosol)
   Genes: NODE_6_95052_96824 or NODE_8_142559_144292 or NODE_8_140673_142424

staphyloferrin A biosynthesis
1. ornithine racemase, EC 5.1.1.12
   Ornithine <-> D-Ornithine  (cytosol)
   Genes: NODE_7_270383_276466

(S)-reticuline biosynthesis I
1. L-Tryptophan:2-oxoglutarate aminotransferase, EC 2.6.1.1, 2.6.1.57, 2.6.1.27
   2-Oxoglutarate + L-Tryptophan <-> L-Glutamate + Indolepyruvate  (cytosol)
   Genes: NODE_11_50737_51885 or NODE_2_281645_282715 or NODE_7_64082_65254
2. 5-Hydroxy-L-tryptophan:2-oxoglutarate aminotransferase, EC 2.6.1.1, 2.6.1.57, 2.6.1.27
   2-Oxoglutarate + 5-Hydroxy-L-tryptophan <-> L-Glutamate + 5-Hydroxyindolepyruvate  (cytosol)
   Genes: NODE_11_50737_51885 or NODE_2_281645_282715 or NODE_7_64082_65254

L-tryptophan degradation VIII (to tryptophol)
1. L-Tryptophan:2-oxoglutarate aminotransferase, EC 2.6.1.1, 2.6.1.57, 2.6.1.27
   2-Oxoglutarate + L-Tryptophan <-> L-Glutamate + Indolepyruvate  (cytosol)
   Genes: NODE_11_50737_51885 or NODE_2_281645_282715 or NODE_7_64082_65254
2. 5-Hydroxy-L-tryptophan:2-oxoglutarate aminotransferase, EC 2.6.1.1, 2.6.1.57, 2.6.1.27
   2-Oxoglutarate + 5-Hydroxy-L-tryptophan <-> L-Glutamate + 5-Hydroxyindolepyruvate  (cytosol)
   Genes: NODE_11_50737_51885 or NODE_2_281645_282715 or NODE_7_64082_65254

L-tyrosine degradation II
1. L-Tryptophan:2-oxoglutarate aminotransferase, EC 2.6.1.1, 2.6.1.57, 2.6.1.27
   2-Oxoglutarate + L-Tryptophan <-> L-Glutamate + Indolepyruvate  (cytosol)
   Genes: NODE_11_50737_51885 or NODE_2_281645_282715 or NODE_7_64082_65254
2. 5-Hydroxy-L-tryptophan:2-oxoglutarate aminotransferase, EC 2.6.1.1, 2.6.1.57, 2.6.1.27
   2-Oxoglutarate + 5-Hydroxy-L-tryptophan <-> L-Glutamate + 5-Hydroxyindolepyruvate  (cytosol)
   Genes: NODE_11_50737_51885 or NODE_2_281645_282715 or NODE_7_64082_65254

4-hydroxyphenylpyruvate biosynthesis
1. L-Tryptophan:2-oxoglutarate aminotransferase, EC 2.6.1.1, 2.6.1.57, 2.6.1.27
   2-Oxoglutarate + L-Tryptophan <-> L-Glutamate + Indolepyruvate  (cytosol)
   Genes: NODE_11_50737_51885 or NODE_2_281645_282715 or NODE_7_64082_65254
2. 5-Hydroxy-L-tryptophan:2-oxoglutarate aminotransferase, EC 2.6.1.1, 2.6.1.57, 2.6.1.27
   2-Oxoglutarate + 5-Hydroxy-L-tryptophan <-> L-Glutamate + 5-Hydroxyindolepyruvate  (cytosol)
   Genes: NODE_11_50737_51885 or NODE_2_281645_282715 or NODE_7_64082_65254

atromentin biosynthesis
1. L-Tryptophan:2-oxoglutarate aminotransferase, EC 2.6.1.1, 2.6.1.57, 2.6.1.27
   2-Oxoglutarate + L-Tryptophan <-> L-Glutamate + Indolepyruvate  (cytosol)
   Genes: NODE_11_50737_51885 or NODE_2_281645_282715 or NODE_7_64082_65254
2. 5-Hydroxy-L-tryptophan:2-oxoglutarate aminotransferase, EC 2.6.1.1, 2.6.1.57, 2.6.1.27
   2-Oxoglutarate + 5-Hydroxy-L-tryptophan <-> L-Glutamate + 5-Hydroxyindolepyruvate  (cytosol)
   Genes: NODE_11_50737_51885 or NODE_2_281645_282715 or NODE_7_64082_65254

indole-3-acetate biosynthesis VI (bacteria)
1. L-Tryptophan:2-oxoglutarate aminotransferase, EC 2.6.1.1, 2.6.1.57, 2.6.1.27
   2-Oxoglutarate + L-Tryptophan <-> L-Glutamate + Indolepyruvate  (cytosol)
   Genes: NODE_11_50737_51885 or NODE_2_281645_282715 or NODE_7_64082_65254
2. 5-Hydroxy-L-tryptophan:2-oxoglutarate aminotransferase, EC 2.6.1.1, 2.6.1.57, 2.6.1.27
   2-Oxoglutarate + 5-Hydroxy-L-tryptophan <-> L-Glutamate + 5-Hydroxyindolepyruvate  (cytosol)
   Genes: NODE_11_50737_51885 or NODE_2_281645_282715 or NODE_7_64082_65254

L-tyrosine degradation I
1. L-Tryptophan:2-oxoglutarate aminotransferase, EC 2.6.1.1, 2.6.1.57, 2.6.1.27
   2-Oxoglutarate + L-Tryptophan <-> L-Glutamate + Indolepyruvate  (cytosol)
   Genes: NODE_11_50737_51885 or NODE_2_281645_282715 or NODE_7_64082_65254
2. 5-Hydroxy-L-tryptophan:2-oxoglutarate aminotransferase, EC 2.6.1.1, 2.6.1.57, 2.6.1.27
   2-Oxoglutarate + 5-Hydroxy-L-tryptophan <-> L-Glutamate + 5-Hydroxyindolepyruvate  (cytosol)
   Genes: NODE_11_50737_51885 or NODE_2_281645_282715 or NODE_7_64082_65254

L-homophenylalanine biosynthesis
1. L-Phenylalanine:2-oxoglutarate aminotransferase, EC 2.6.1.1, 2.6.1.57, 2.6.1.27
   2-Oxoglutarate + L-Phenylalanine <-> L-Glutamate + Phenylpyruvate  (cytosol)
   Genes: NODE_11_50737_51885 or NODE_2_281645_282715 or NODE_4_126743_127900 or NODE_7_64082_65254

pyruvate fermentation to lactate
1. (S)-Lactate:NAD+ oxidoreductase, EC 1.1.1.27
   NAD + L-Lactate <-> H+ + Pyruvate + NADH  (cytosol)
   Genes: NODE_7_263780_264658
2. 3-Mercaptolactate:NAD+ oxidoreductase, EC 1.1.1.27
   NAD + 3-Mercaptolactate <-> H+ + NADH + Mercaptopyruvate  (cytosol)
   Genes: NODE_7_263780_264658

vancomycin resistance I
1. (R)-Lactate:NAD+ oxidoreductase, EC 1.1.1.28
   NAD + D-Lactate <-> H+ + Pyruvate + NADH  (cytosol)
   Genes: NODE_16_26969_25992

coenzyme B biosynthesis
1. Isocitrate:NAD+ oxidoreductase (decarboxylating), EC 1.1.1.286, 1.1.1.41
   NAD + Isocitrate -> CO2 + NADH + 2-Oxoglutarate  (cytosol)

L-lysine biosynthesis V
1. Isocitrate:NAD+ oxidoreductase (decarboxylating), EC 1.1.1.286, 1.1.1.41
   NAD + Isocitrate -> CO2 + NADH + 2-Oxoglutarate  (cytosol)
2. L-2-Aminoadipate:2-oxoglutarate aminotransferase, EC 2.6.1.39
   2-Oxoglutarate + L-2-Aminoadipate <-> L-Glutamate + 2-Oxoadipate  (cytosol)
   Genes: NODE_11_50749_51891 or NODE_2_281645_282715 or NODE_7_64082_65254

1,2-dichloroethane degradation
1. Acetaldehyde:NADP+ oxidoreductase, EC 1.2.1.4
   H2O + NADP + Acetaldehyde -> 2 H+ + NADPH + Acetate  (cytosol)
2. 6-Oxohexanoate:NADP oxidoreductase, EC 1.2.1.4
   H2O + NADP + 6-Oxohexanoate <-> 2 H+ + NADPH + Adipate  (cytosol)

jadomycin biosynthesis
1. Acetyl-CoA:carbon-dioxide ligase (ADP-forming), EC 6.4.1.2
   ATP + Acetyl-CoA + H2CO3 -> Phosphate + H+ + ADP + Malonyl-CoA  (cytosol)
   Genes: (NODE_4_366025_364598 or NODE_6_226085_227413 or NODE_6_228429_229202) and NODE_6_227577_229067

glycine biosynthesis IV
1. L-threonine acetaldehyde-lyase (glycine-forming), EC 4.1.2.48, 4.1.2.5
   L-Threonine -> Acetaldehyde + Glycine  (cytosol)
   Genes: NODE_19_29060_28074
2. L-Allothreonine acetaldehyde-lyase, EC 4.1.2.48, 4.1.2.5
   L-Allothreonine <-> Acetaldehyde + Glycine  (cytosol)
   Genes: NODE_19_29060_28074

3-oxoadipate degradation
1. Succinyl-CoA:acetyl-CoA C-acyltransferase, EC 2.3.1.9, 2.3.1.16
   CoA + 3-Oxoadipyl-CoA -> Acetyl-CoA + Succinyl-CoA  (cytosol)
   Genes: NODE_1_46830_45661 or NODE_2_481451_482608 or NODE_2_312418_313575

4-methylcatechol degradation (ortho cleavage)
1. Succinyl-CoA:acetyl-CoA C-acyltransferase, EC 2.3.1.9, 2.3.1.16
   CoA + 3-Oxoadipyl-CoA -> Acetyl-CoA + Succinyl-CoA  (cytosol)
   Genes: NODE_1_46830_45661 or NODE_2_481451_482608 or NODE_2_312418_313575

CDP-diacylglycerol biosynthesis II
1. sn-Glycerol-3-phosphate:NAD+ 2-oxidoreductase, EC 1.1.1.94
   H+ + NADH + Glycerone-phosphate -> NAD + Glycerol-3-phosphate  (cytosol)
   Genes: NODE_7_158794_159792
2. sn-Glycerol-3-phosphate:NADP+ 2-oxidoreductase, EC 1.1.1.94
   H+ + NADPH + Glycerone-phosphate -> NADP + Glycerol-3-phosphate  (cytosol)
   Genes: NODE_7_158794_159792

CDP-diacylglycerol biosynthesis I
1. sn-Glycerol-3-phosphate:NAD+ 2-oxidoreductase, EC 1.1.1.94
   H+ + NADH + Glycerone-phosphate -> NAD + Glycerol-3-phosphate  (cytosol)
   Genes: NODE_7_158794_159792
2. sn-Glycerol-3-phosphate:NADP+ 2-oxidoreductase, EC 1.1.1.94
   H+ + NADPH + Glycerone-phosphate -> NADP + Glycerol-3-phosphate  (cytosol)
   Genes: NODE_7_158794_159792

CDP-diacylglycerol biosynthesis III
1. sn-Glycerol-3-phosphate:NAD+ 2-oxidoreductase, EC 1.1.1.94
   H+ + NADH + Glycerone-phosphate -> NAD + Glycerol-3-phosphate  (cytosol)
   Genes: NODE_7_158794_159792
2. sn-Glycerol-3-phosphate:NADP+ 2-oxidoreductase, EC 1.1.1.94
   H+ + NADPH + Glycerone-phosphate -> NADP + Glycerol-3-phosphate  (cytosol)
   Genes: NODE_7_158794_159792

glycerol-3-phosphate shuttle
1. sn-Glycerol-3-phosphate:NAD+ 2-oxidoreductase, EC 1.1.1.94
   H+ + NADH + Glycerone-phosphate -> NAD + Glycerol-3-phosphate  (cytosol)
   Genes: NODE_7_158794_159792

phosphatidate biosynthesis (yeast)
1. sn-Glycerol-3-phosphate:NAD+ 2-oxidoreductase, EC 1.1.1.94
   H+ + NADH + Glycerone-phosphate -> NAD + Glycerol-3-phosphate  (cytosol)
   Genes: NODE_7_158794_159792

glycerol degradation I
1. ATP:glycerol 3-phosphotransferase, EC 2.7.1.30
   ATP + Glycerol -> H+ + ADP + Glycerol-3-phosphate  (cytosol)
   Genes: NODE_8_139539_138049

L-cysteine degradation III
1. L-Cysteine:2-oxoglutarate aminotransferase, EC 2.6.1.1
   2-Oxoglutarate + L-Cysteine <-> L-Glutamate + Mercaptopyruvate  (cytosol)
   Genes: NODE_11_50737_51885 or NODE_2_281645_282715 or NODE_7_64082_65254

L-cysteine biosynthesis VIII (Thermococcus kodakarensis)
1. O3-acetyl-L-serine:hydrogen-sulfide 2-amino-2-carboxyethyltransferase, EC 2.5.1.47
   O-Acetyl-L-serine + H2S -> Acetate + L-Cysteine  (cytosol)
   Genes: NODE_4_62956_63873

PWY3
1. L-cysteinylglycine dipeptidase, EC 3.4.13.18
   H2O + Cys-Gly -> Glycine + L-Cysteine  (cytosol)
   Genes: NODE_4_325977_324544 or NODE_6_353954_355351

putrescine degradation V
1. 3-aminopropanal:NAD+ oxidoreductase, EC 1.2.1.3, 1.1.1.70
   2 H+ + NADH + beta-Alanine <-> H2O + NAD + 3-Aminopropanal  (cytosol)
   Genes: NODE_4_387117_386086
2. 4-aminobutanal:NAD+ 1-oxidoreductase, EC 1.2.1.3, 1.1.1.70
   H2O + NAD + 4-Aminobutanal -> 2 H+ + NADH + GABA  (cytosol)
   Genes: NODE_4_387117_386086

nicotine degradation I (pyridine pathway)
1. beta-alanine:2-oxoglutarate aminotransferase, EC 2.6.1.19
   2-Oxoglutarate + beta-Alanine <-> L-Glutamate + 3-Oxopropanoate  (cytosol)
   Genes: NODE_24_6105_4855
2. 4-Aminobutanoate:2-oxoglutarate aminotransferase, EC 2.6.1.19
   2-Oxoglutarate + GABA <-> L-Glutamate + 4-Oxobutanoate  (cytosol)
   Genes: NODE_24_6105_4855

4-aminobutanoate degradation I
1. beta-alanine:2-oxoglutarate aminotransferase, EC 2.6.1.19
   2-Oxoglutarate + beta-Alanine <-> L-Glutamate + 3-Oxopropanoate  (cytosol)
   Genes: NODE_24_6105_4855
2. 4-Aminobutanoate:2-oxoglutarate aminotransferase, EC 2.6.1.19
   2-Oxoglutarate + GABA <-> L-Glutamate + 4-Oxobutanoate  (cytosol)
   Genes: NODE_24_6105_4855

4-aminobutanoate degradation III
1. beta-alanine:2-oxoglutarate aminotransferase, EC 2.6.1.19
   2-Oxoglutarate + beta-Alanine <-> L-Glutamate + 3-Oxopropanoate  (cytosol)
   Genes: NODE_24_6105_4855
2. 4-Aminobutanoate:2-oxoglutarate aminotransferase, EC 2.6.1.19
   2-Oxoglutarate + GABA <-> L-Glutamate + 4-Oxobutanoate  (cytosol)
   Genes: NODE_24_6105_4855

4-aminobutanoate degradation II
1. beta-alanine:2-oxoglutarate aminotransferase, EC 2.6.1.19
   2-Oxoglutarate + beta-Alanine <-> L-Glutamate + 3-Oxopropanoate  (cytosol)
   Genes: NODE_24_6105_4855
2. 4-Aminobutanoate:2-oxoglutarate aminotransferase, EC 2.6.1.19
   2-Oxoglutarate + GABA <-> L-Glutamate + 4-Oxobutanoate  (cytosol)
   Genes: NODE_24_6105_4855

glycine biosynthesis I
1. 5,10-Methylenetetrahydrofolate:glycine hydroxymethyltransferase, EC 2.1.2.1
   H2O + Glycine + 5-10-Methylenetetrahydrofolate <-> L-Serine + Tetrahydrofolate  (cytosol)
   Genes: NODE_4_51890_53110
2. 5,10-methylenetetrahydromethanopterin:glycine hydroxymethyltransferase, EC 2.1.2.1
   L-Serine + H4MPT -> H2O + Glycine + 5,10-Methylenetetrahydromethanopterin  (cytosol)
   Genes: NODE_4_51890_53110 Closed in the default model.

glycine betaine degradation II (mammalian)
1. 5,10-Methylenetetrahydrofolate:glycine hydroxymethyltransferase, EC 2.1.2.1
   H2O + Glycine + 5-10-Methylenetetrahydrofolate <-> L-Serine + Tetrahydrofolate  (cytosol)
   Genes: NODE_4_51890_53110
2. 5,10-methylenetetrahydromethanopterin:glycine hydroxymethyltransferase, EC 2.1.2.1
   L-Serine + H4MPT -> H2O + Glycine + 5,10-Methylenetetrahydromethanopterin  (cytosol)
   Genes: NODE_4_51890_53110 Closed in the default model.

L-methionine salvage from L-homocysteine
1. 5-Methyltetrahydrofolate:L-homocysteine S-methyltransferase, EC 2.1.1.13
   Homocysteine + 5-Methyltetrahydrofolate -> L-Methionine + Tetrahydrofolate  (cytosol)
   Genes: NODE_7_330893_332509
2. 5-methyltetrahydropteroyltri-L-glutamate:L-selenohomocysteine Se-methyltransferase, EC 2.1.1.13
   5-Methyltetrahydropteroyltri-L-glutamate + Selenohomocysteine <-> Tetrahydropteroyltri-L-glutamate + Selenomethionine  (cytosol)
   Genes: NODE_7_330893_332509

pyrimidine nucleobases salvage I
1. UMP:diphosphate phospho-alpha-D-ribosyltransferase, EC 2.4.2.9
   Uracil + PRPP -> PPi + H+ + UMP  (cytosol)
   Genes: NODE_2_143665_143039

acridone alkaloid biosynthesis
1. chorismate pyruvate-lyase (amino-accepting; anthranilate-forming), EC 4.1.3.27
   NH3 + Chorismate -> H2O + H+ + Pyruvate + Anthranilate  (cytosol)
   Genes: NODE_7_101913_103337 and NODE_7_103355_103930
2. Chorismate pyruvate-lyase (amino-accepting), EC 4.1.3.27
   L-Glutamine + Chorismate -> H+ + Pyruvate + L-Glutamate + Anthranilate  (cytosol)
   Genes: NODE_7_101913_103337 and NODE_7_103355_103930

4-hydroxy-2(1H)-quinolone biosynthesis
1. chorismate pyruvate-lyase (amino-accepting; anthranilate-forming), EC 4.1.3.27
   NH3 + Chorismate -> H2O + H+ + Pyruvate + Anthranilate  (cytosol)
   Genes: NODE_7_101913_103337 and NODE_7_103355_103930
2. Chorismate pyruvate-lyase (amino-accepting), EC 4.1.3.27
   L-Glutamine + Chorismate -> H+ + Pyruvate + L-Glutamate + Anthranilate  (cytosol)
   Genes: NODE_7_101913_103337 and NODE_7_103355_103930

glycerol degradation II
1. glycerol:NAD+ 2-oxidoreductase, EC 1.1.1.6
   NAD + Glycerol <-> H+ + NADH + Glycerone  (cytosol)
   Genes: NODE_9_54194_53100
2. ATP:glycerone phosphotransferase, EC 2.7.1.29
   ATP + Glycerone -> H+ + ADP + Glycerone-phosphate  (cytosol)

glycerol degradation V
1. glycerol:NAD+ 2-oxidoreductase, EC 1.1.1.6
   NAD + Glycerol <-> H+ + NADH + Glycerone  (cytosol)
   Genes: NODE_9_54194_53100

ribose phosphorylation
1. ATP:D-ribose 5-phosphotransferase, EC 2.7.1.15
   ATP + D-Ribose -> H+ + ADP + ribose-5-phosphate  (cytosol)
   Genes: NODE_14_42377_41502
2. Deoxyribokinase, EC 2.7.1.15
   ATP + Thyminose -> H+ + ADP + deoxyribose-5-phosphate  (cytosol)
   Genes: NODE_14_42377_41502

arsenate detoxification V
1. D-Glyceraldehyde-3-phosphate:NAD+ oxidoreductase(phosphorylating), EC 1.2.1.12
   Phosphate + NAD + Glyceraldehyde3-phosphate <-> H+ + NADH + 1,3-Bisphospho-D-glycerate  (cytosol)
   Genes: NODE_7_74362_75369

L-glucose degradation
1. ATP:2-dehydro-3-deoxy-galactonokinase, EC 2.7.1.178, 2.7.1.58
   ATP + 2-Dehydro-3-deoxy-D-galactonate -> H+ + ADP + 2-Dehydro-3-deoxy-D-galactonate 6-phosphate  (cytosol)
   Genes: NODE_2_291759_292685 or NODE_3_220176_221096
2. 2-dehydro-3-deoxy-D-galactonate-6-phosphate D-glyceraldehyde-3-phosphate-lyase (pyruvate-forming), EC 4.1.2.55, 4.1.2.14
   2-Dehydro-3-deoxy-D-galactonate 6-phosphate <-> Pyruvate + Glyceraldehyde3-phosphate  (cytosol)
   Genes: NODE_3_219174_219791

4-amino-2-methyl-5-diphosphomethylpyrimidine biosynthesis II
1. 5-phosphoribosylamine:diphosphate phospho-alpha-D-ribosyltransferase (glutamate-amidating), EC 2.4.2.14
   H2O + L-Glutamine + PRPP -> PPi + H+ + L-Glutamate + 5-Phosphoribosylamine  (cytosol)
   Genes: NODE_7_26497_27756
2. ATP:4-amino-2-methyl-5-phosphomethylpyrimidine phosphotransferase, EC 2.7.4.7
   H+ + ATP + 4-Amino-5-phosphomethyl-2-methylpyrimidine <-> ADP + 4-Amino-2-methyl-5-diphosphomethylpyrimidine  (cytosol)
   Genes: NODE_5_356980_356219

pyrimidine ribonucleosides salvage II
1. Uridine ribohydrolase, EC 3.2.2.3
   H2O + Uridine <-> Uracil + D-Ribose  (cytosol)
   Genes: NODE_1_99610_100998 or NODE_4_2062_3483 or NODE_6_292725_293639
2. Uridine ribohydrolase, EC 3.2.2.3
   H2O + Uridine <-> Uracil + beta-D-Ribofuranose  (cytosol)
   Genes: NODE_1_99610_100998 or NODE_4_2062_3483 or NODE_6_292725_293639

pyrimidine ribonucleosides salvage III
1. Uridine ribohydrolase, EC 3.2.2.3
   H2O + Uridine <-> Uracil + D-Ribose  (cytosol)
   Genes: NODE_1_99610_100998 or NODE_4_2062_3483 or NODE_6_292725_293639
2. Uridine ribohydrolase, EC 3.2.2.3
   H2O + Uridine <-> Uracil + beta-D-Ribofuranose  (cytosol)
   Genes: NODE_1_99610_100998 or NODE_4_2062_3483 or NODE_6_292725_293639

nitric oxide biosynthesis II (mammals)
1. L-Citrulline:L-aspartate ligase (AMP-forming), EC 6.3.4.5
   ATP + L-Aspartate + Citrulline -> PPi + 2 H+ + AMP + L-Argininosuccinate  (cytosol)
   Genes: NODE_19_34939_36129
2. 2-(Nomega-L-arginino)succinate arginine-lyase (fumarate-forming), EC 4.3.2.1
   L-Argininosuccinate <-> Fumarate + L-Arginine  (cytosol)
   Genes: NODE_5_99447_98107

canavanine biosynthesis
1. L-Citrulline:L-aspartate ligase (AMP-forming), EC 6.3.4.5
   ATP + L-Aspartate + Citrulline -> PPi + 2 H+ + AMP + L-Argininosuccinate  (cytosol)
   Genes: NODE_19_34939_36129
2. 2-(Nomega-L-arginino)succinate arginine-lyase (fumarate-forming), EC 4.3.2.1
   L-Argininosuccinate <-> Fumarate + L-Arginine  (cytosol)
   Genes: NODE_5_99447_98107

spermine and spermidine degradation II
1. putrescine:2-oxoglutarate aminotransferase, EC 2.6.1.82
   2-Oxoglutarate + Putrescine -> L-Glutamate + 4-Aminobutanal  (cytosol)
   Genes: NODE_19_13019_11907 or NODE_24_6195_4834
2. rxn05118, EC 2.6.1.82
   4-Aminobutanal <-> H2O + 1-Pyrroline  (cytosol)
   Genes: NODE_19_13019_11907 or NODE_24_6195_4834

AC-BUT-COATRANS
1. Butanoyl-CoA:acetate CoA-transferase, EC 2.8.3.1, 2.8.3.8
   Acetate + Butyryl-CoA <-> Acetyl-CoA + Butyrate  (cytosol)
   Genes: (NODE_1_803323_804861 or NODE_2_309905_311470 or NODE_2_478892_480454) and NODE_1_69964_68675

autoinducer AI-2 biosynthesis I
1. S-(5-deoxy-D-ribos-5-yl)-L-homocysteine homocysteine-lyase, EC 4.4.1.21, 3.13.1.2
   H2O + S-Ribosylhomocysteine <-> Homocysteine + D-Ribose  (cytosol)
   Genes: NODE_7_44828_44352
2. S-ribosylhomocysteine lyase, EC 4.4.1.21, 3.13.1.2
   S-Ribosylhomocysteine <-> Homocysteine + 4-5-dihydroxy-2-3-pentanedione  (cytosol)
   Genes: NODE_7_44828_44352

autoinducer AI-2 biosynthesis II (Vibrio)
1. S-(5-deoxy-D-ribos-5-yl)-L-homocysteine homocysteine-lyase, EC 4.4.1.21, 3.13.1.2
   H2O + S-Ribosylhomocysteine <-> Homocysteine + D-Ribose  (cytosol)
   Genes: NODE_7_44828_44352
2. S-ribosylhomocysteine lyase, EC 4.4.1.21, 3.13.1.2
   S-Ribosylhomocysteine <-> Homocysteine + 4-5-dihydroxy-2-3-pentanedione  (cytosol)
   Genes: NODE_7_44828_44352

L-serine biosynthesis II
1. D-Glycerate:NAD+ 2-oxidoreductase, EC 1.1.1.81
   NAD + Glycerate <-> H+ + NADH + Hydroxypyruvate  (cytosol)
   Genes: NODE_2_528923_529882 or NODE_8_231432_232358 or NODE_8_67321_66368
2. D-Glycerate:NADP+ 2-oxidoreductase, EC 1.1.1.81
   NADP + Glycerate <-> H+ + NADPH + Hydroxypyruvate  (cytosol)
   Genes: NODE_2_528923_529882 or NODE_8_67321_66368

L-citrulline degradation
1. Carbamoyl-phosphate:L-ornithine carbamoyltransferase, EC 2.1.3.3
   Carbamoylphosphate + Ornithine <-> Phosphate + H+ + Citrulline  (cytosol)
   Genes: NODE_11_104497_105480

L-lactaldehyde degradation (aerobic)
1. (S)-lactaldehyde:NAD+ oxidoreductase, EC 1.2.1.21
   H2O + NAD + L-Lactaldehyde -> 2 H+ + NADH + L-Lactate  (cytosol)

lactate biosynthesis (archaea)
1. L-Fuculose-1-phosphate lactaldehyde-lyase, EC 4.1.2.17
   L-Fuculose1-phosphate <-> Glycerone-phosphate + L-Lactaldehyde  (cytosol)
   Genes: NODE_12_44806_45459
2. (S)-lactaldehyde:NAD+ oxidoreductase, EC 1.2.1.21
   H2O + NAD + L-Lactaldehyde -> 2 H+ + NADH + L-Lactate  (cytosol)

L-rhamnose degradation II
1. (S)-lactaldehyde:NAD+ oxidoreductase, EC 1.2.1.21
   H2O + NAD + L-Lactaldehyde -> 2 H+ + NADH + L-Lactate  (cytosol)
2. L-Rhamnonate hydro-lyase, EC 4.2.1.90
   L-Rhamnonate -> H2O + 2-Dehydro-3-deoxy-L-rhamnonate  (cytosol)
   Genes: NODE_3_9076_10221

aminopropanol phosphate biosynthesis II
1. L-Threonine:NAD+ oxidoreductase, EC 1.1.1.103
   NAD + L-Threonine -> H+ + NADH + L-2-Amino-acetoacetate  (cytosol)
   Genes: NODE_15_34578_35597
2. (R)-1-Aminopropan-2-ol:NAD+ oxidoreductase, EC 1.1.1.75
   NAD + 1-Aminopropan-2-ol <-> H+ + NADH + Aminoacetone  (cytosol)
   Genes: NODE_1_810479_809412 or NODE_9_54194_53100

UDP-beta-L-arabinose biosynthesis I (from UDP-alpha-D-xylose)
1. UDP-L-arabinose 4-epimerase, EC 5.1.3.5
   UDP-L-arabinose <-> UDP-xylose  (cytosol)
   Genes: NODE_4_22568_21582 or NODE_7_269293_270312

Rapoport-Luebering glycolytic shunt
1. 2,3-bisphospho-D-glycerate 2-phosphohydrolase, EC 5.4.2.11, 3.1.3.13
   H2O + DPG -> Phosphate + 2 H+ + 3-Phosphoglycerate  (cytosol)
2. 2-Phospho-D-glycerate 2,3-phosphomutase, EC 5.4.2.12
   2-Phospho-D-glycerate <-> 3-Phosphoglycerate  (cytosol)
   Genes: NODE_7_78598_80127

succinoglycan biosynthesis
1. UDP galactose:undecaprenyl-phosphate galactose phosphotransferase, EC 2.7.8.6
   UDP-galactose + Undecaprenylphosphate <-> UMP + alpha-D-Galactosyl-diphosphoundecaprenol  (cytosol)

Salmonella enterica serotype O:4 O antigen biosynthesis (group B1)
1. UDP galactose:undecaprenyl-phosphate galactose phosphotransferase, EC 2.7.8.6
   UDP-galactose + Undecaprenylphosphate <-> UMP + alpha-D-Galactosyl-diphosphoundecaprenol  (cytosol)

Salmonella enterica serotype O:8 O antigen biosynthesis
1. UDP galactose:undecaprenyl-phosphate galactose phosphotransferase, EC 2.7.8.6
   UDP-galactose + Undecaprenylphosphate <-> UMP + alpha-D-Galactosyl-diphosphoundecaprenol  (cytosol)

Salmonella enterica serotype O:9 O antigen biosynthesis
1. UDP galactose:undecaprenyl-phosphate galactose phosphotransferase, EC 2.7.8.6
   UDP-galactose + Undecaprenylphosphate <-> UMP + alpha-D-Galactosyl-diphosphoundecaprenol  (cytosol)

Salmonella enterica serotype O:3,10 O antigen biosynthesis
1. UDP galactose:undecaprenyl-phosphate galactose phosphotransferase, EC 2.7.8.6
   UDP-galactose + Undecaprenylphosphate <-> UMP + alpha-D-Galactosyl-diphosphoundecaprenol  (cytosol)

Salmonella enterica serotype O:9,46 O antigen biosynthesis
1. UDP galactose:undecaprenyl-phosphate galactose phosphotransferase, EC 2.7.8.6
   UDP-galactose + Undecaprenylphosphate <-> UMP + alpha-D-Galactosyl-diphosphoundecaprenol  (cytosol)

Salmonella enterica serotype O:2 O antigen biosynthesis
1. UDP galactose:undecaprenyl-phosphate galactose phosphotransferase, EC 2.7.8.6
   UDP-galactose + Undecaprenylphosphate <-> UMP + alpha-D-Galactosyl-diphosphoundecaprenol  (cytosol)

alginate degradation
1. ATP:2-dehydro-3-deoxy-D-gluconate 6-phosphotransferase, EC 2.7.1.178, 2.7.1.45
   ATP + 2-keto-3-deoxygluconate -> H+ + ADP + 2-Keto-3-deoxy-6-phosphogluconate  (cytosol)
   Genes: NODE_2_291759_292685 or NODE_3_220176_221096
2. ATP:2-dehydro-3-deoxy-D-gluconate 6-phosphotransferase, EC 2.7.1.178, 2.7.1.45
   ATP + 2-keto-3-deoxygluconate -> H+ + ADP + 2-Dehydro-3-deoxy-D-galactonate 6-phosphate  (cytosol)
   Genes: NODE_2_291759_292685 or NODE_3_220176_221096

2-deoxy-D-glucose 6-phosphate degradation
1. 2-Dehydro-3-deoxy-D-gluconate:NAD+ 5-oxidoreductase, EC 1.1.1.127
   NAD + 2-keto-3-deoxygluconate <-> H+ + NADH + 2,5-Diketo-3-deoxy-D-gluconate  (cytosol)
   Genes: NODE_2_307745_306987 or NODE_3_217399_218163
2. 2-deoxy-D-gluconate 3-dehydrogenase, EC 1.1.1.125
   NAD + 2-Deoxy-D-gluconate <-> H+ + NADH + 3-Dehydro-2-deoxy-D-gluconate  (cytosol)
   Genes: NODE_2_307745_306987

methylamine degradation II
1. L-Glutamate:methylamine ligase (ADP-forming), EC 6.3.4.12
   ATP + L-Glutamate + Methanamine -> Phosphate + H+ + ADP + N5-Methyl-L-glutamine  (cytosol)
   Genes: NODE_8_93460_92153

trehalose degradation VI (periplasmic)
1. D-glucose 1-epimerase, EC 5.1.3.3
   D-Glucose <-> beta-D-Glucose  (cytosol)
   Genes: NODE_7_54684_55721
2. aldose-1-epimerase, EC 5.1.3.3
   beta D-Galactose <-> Galactose  (cytosol)
   Genes: NODE_7_54684_55721

myo-inositol degradation I
1. 2-Deoxy-5-keto-D-gluconic acid 6-phosphate Dihydroxyacetone phosphate-lyase, EC 4.1.2.29
   DKHP <-> Glycerone-phosphate + 3-Oxopropanoate  (cytosol)
   Genes: NODE_6_179200_180057

D-arabitol degradation
1. ATP:D-xylulose 5-phosphotransferase, EC 2.7.1.17
   ATP + D-Lyxulose -> H+ + ADP + D-Xylulose5-phosphate  (cytosol)
   Genes: NODE_1_734772_733348 or NODE_1_575158_573722 or NODE_12_83126_84595 or NODE_2_530005_531486 or NODE_4_131385_132839

xylitol degradation
1. Xylitol:NAD+ 2-oxidoreductase (D-xylulose-forming), EC 1.1.1.9
   NAD + Xylitol <-> H+ + NADH + D-Lyxulose  (cytosol)
   Genes: NODE_8_44702_43680 or NODE_9_134777_135763
2. ATP:D-xylulose 5-phosphotransferase, EC 2.7.1.17
   ATP + D-Lyxulose -> H+ + ADP + D-Xylulose5-phosphate  (cytosol)
   Genes: NODE_1_734772_733348 or NODE_1_575158_573722 or NODE_12_83126_84595 or NODE_2_530005_531486 or NODE_4_131385_132839

D-xylose degradation I
1. ATP:D-xylulose 5-phosphotransferase, EC 2.7.1.17
   ATP + D-Lyxulose -> H+ + ADP + D-Xylulose5-phosphate  (cytosol)
   Genes: NODE_1_734772_733348 or NODE_1_575158_573722 or NODE_12_83126_84595 or NODE_2_530005_531486 or NODE_4_131385_132839

L-histidine degradation III
1. 5-Formiminotetrahydrofolate ammonia-lyase (cyclizing), EC 4.3.1.4
   2 H+ + 5-Formiminotetrahydrofolate -> NH3 + 5-10-Methenyltetrahydrofolate  (cytosol)
2. 5,10-Methenyltetrahydrofolate 5-hydrolase(decyclizing), EC 3.5.4.9
   H2O + 5-10-Methenyltetrahydrofolate <-> H+ + 10-Formyltetrahydrofolate  (cytosol)
   Genes: NODE_4_207275_208105

tetrahydrofolate salvage from 5,10-methenyltetrahydrofolate
1. 5,10-Methenyltetrahydrofolate 5-hydrolase(decyclizing), EC 3.5.4.9
   H2O + 5-10-Methenyltetrahydrofolate <-> H+ + 10-Formyltetrahydrofolate  (cytosol)
   Genes: NODE_4_207275_208105
2. 10-Formyltetrahydrofolate:5'-phosphoribosylglycinamide formyltransferase, EC 2.1.2.2
   10-Formyltetrahydrofolate + GAR <-> H+ + Tetrahydrofolate + N-Formyl-GAR  (cytosol)
   Genes: NODE_8_307835_307239

geranyl diphosphate biosynthesis
1. Dimethylallyl-diphosphate:isopentenyl-diphosphate, EC 2.5.1.1
   Isopentenyldiphosphate + DMAPP <-> PPi + H+ + Geranyldiphosphate  (cytosol)
   Genes: NODE_7_319141_319938

(3S)-linalool biosynthesis
1. Dimethylallyl-diphosphate:isopentenyl-diphosphate, EC 2.5.1.1
   Isopentenyldiphosphate + DMAPP <-> PPi + H+ + Geranyldiphosphate  (cytosol)
   Genes: NODE_7_319141_319938

linalool biosynthesis I
1. Dimethylallyl-diphosphate:isopentenyl-diphosphate, EC 2.5.1.1
   Isopentenyldiphosphate + DMAPP <-> PPi + H+ + Geranyldiphosphate  (cytosol)
   Genes: NODE_7_319141_319938

ipsdienol biosynthesis
1. Dimethylallyl-diphosphate:isopentenyl-diphosphate, EC 2.5.1.1
   Isopentenyldiphosphate + DMAPP <-> PPi + H+ + Geranyldiphosphate  (cytosol)
   Genes: NODE_7_319141_319938

viridicatumtoxin biosynthesis
1. Dimethylallyl-diphosphate:isopentenyl-diphosphate, EC 2.5.1.1
   Isopentenyldiphosphate + DMAPP <-> PPi + H+ + Geranyldiphosphate  (cytosol)
   Genes: NODE_7_319141_319938

(3R)-linalool biosynthesis
1. Dimethylallyl-diphosphate:isopentenyl-diphosphate, EC 2.5.1.1
   Isopentenyldiphosphate + DMAPP <-> PPi + H+ + Geranyldiphosphate  (cytosol)
   Genes: NODE_7_319141_319938

taurine biosynthesis I
1. 3-Sulfo-L-alanine carboxy-lyase (taurine-forming), EC 4.1.1.15
   H+ + L-Cysteate -> CO2 + Taurine  (cytosol)
   Genes: NODE_9_237779_239182

taurine degradation III
1. Taurine:2-oxoglutarate aminotransferase, EC 2.6.1.55
   2-Oxoglutarate + Taurine -> L-Glutamate + Sulfoacetaldehyde  (cytosol)
   Genes: NODE_24_6105_4855

L-tyrosine biosynthesis II
1. Chorismate pyruvatemutase, EC 5.4.99.5
   Chorismate -> Prephenate  (cytosol)
2. L-arogenate:2-oxoglutarate aminotransferase, EC 2.6.1.79
   2-Oxoglutarate + Pretyrosine <-> L-Glutamate + Prephenate  (cytosol)
   Genes: NODE_11_50737_51885 or NODE_2_281567_282721 or NODE_7_64076_65263

L-phenylalanine biosynthesis II
1. Chorismate pyruvatemutase, EC 5.4.99.5
   Chorismate -> Prephenate  (cytosol)
2. L-arogenate:2-oxoglutarate aminotransferase, EC 2.6.1.79
   2-Oxoglutarate + Pretyrosine <-> L-Glutamate + Prephenate  (cytosol)
   Genes: NODE_11_50737_51885 or NODE_2_281567_282721 or NODE_7_64076_65263